One subsystem of Path2Models BMID000000141093, a genome-scale metabolic model of Amycolatopsis mediterranei (strain U-32): 2 reactions and 5 genes.
The model assigns no subsystems; reactions are grouped by the KEGG pathway of their KEGG reaction, so a group may be only a fragment of its pathway. Arrows are two-way because the pipeline did not curate directions.

- H2O + MNXM9280 <=> N-acetyl-D-galactosamine + MNXM9325 in the intracellular. R07809_c (EC 3.2.1.52), encoded by AMED_3314 or AMED_5066 or AMED_6070 or AMED_6675 or AMED_8265.
- H2O + MNXM7904 <=> N-acetyl-D-galactosamine + MNXM9325 in the intracellular. R07810_c (EC 3.2.1.52), encoded by AMED_3314 or AMED_5066 or AMED_6070 or AMED_6675 or AMED_8265.

Genes: AMED_3314, AMED_5066, AMED_6070, AMED_6675, AMED_8265

Subsystem: Glycosaminoglycan degradation